One subsystem of Latilactobacillus_curvatus_ELA214117_testmultiplegenomes (TheMEMOLab/SalmonMicrobialGenomeAtlas_SMGA), a genome-scale metabolic model of Latilactobacillus curvatus: 10 reactions and 9 genes.
The model file names no subsystems; reactions are grouped by the subsystem or pathway that their identifiers have in BiGG, VMH, KEGG or MetaCyc, so a group may be only a fragment of its pathway.

- ATP + D-Ribose -> ADP + H+ + Alpha-D-Ribose 5-phosphate in the cytosol. ATP D ribose 5 phosphotransferase (EC 2.7.1.15), encoded by Latilactobacillus_curvatus_ELA214117__testmultiplegenomes.RAST.CDS.1423.
- ATP + Alpha-D-Ribose 5-phosphate <-> H+ + AMP + 5-Phospho-alpha-D-ribose 1-diphosphate in the cytosol. ATP D ribose 5 phosphate diphosphotransferase (EC 2.7.6.1), encoded by Latilactobacillus_curvatus_ELA214117__testmultiplegenomes.RAST.CDS.1879.
- Alpha-D-Ribose 5-phosphate <-> D-Ribulose 5-phosphate in the cytosol. D ribose 5 phosphate aldose ketose isomerase (EC 5.3.1.6), encoded by Latilactobacillus_curvatus_ELA214117__testmultiplegenomes.RAST.CDS.580.
- D-Ribulose 5-phosphate <-> D-Xylulose 5-phosphate in the cytosol. D Ribulose 5 phosphate 3 epimerase (EC 5.1.3.1), encoded by Latilactobacillus_curvatus_ELA214117__testmultiplegenomes.RAST.CDS.141.
- Phosphate + D-Xylulose 5-phosphate -> H2O + Acetyl phosphate + Glyceraldehyde 3-phosphate in the cytosol. D Xylulose 5 phosphate D glyceraldehyde 3 phosphate lyase adding phosphate acetyl phosphate forming (EC 4.1.2.22, 4.1.2.9), encoded by Latilactobacillus_curvatus_ELA214117__testmultiplegenomes.RAST.CDS.603.
- ATP + D-Gluconate -> ADP + H+ + 6-Phospho-D-gluconate in the cytosol. ATP D Gluconate 6 phosphotransferase (EC 2.7.1.12), encoded by Latilactobacillus_curvatus_ELA214117__testmultiplegenomes.RAST.CDS.599.
- NADP+ + 6-Phospho-D-gluconate -> CO2 + NADPH + D-Ribulose 5-phosphate in the cytosol. 6 phospho D gluconate NADP plus 2 oxidoreductase decarboxylating (EC 1.1.1.351, 1.1.1.44), encoded by (Latilactobacillus_curvatus_ELA214117__testmultiplegenomes.RAST.CDS.600 or Latilactobacillus_curvatus_ELA214117__testmultiplegenomes.RAST.CDS.478) or (Latilactobacillus_curvatus_ELA214117__testmultiplegenomes.RAST.CDS.478 or Latilactobacillus_curvatus_ELA214117__testmultiplegenomes.RAST.CDS.600).
- D-Fructose 6-phosphate + D-Erythrose 4-phosphate -> Glyceraldehyde 3-phosphate + Sedoheptulose 7-phosphate in the cytosol. sedoheptulose 7 phosphate D glyceraldehyde 3 phosphate glyceronetransferase (EC 2.2.1.2), encoded by unknown gene.
- H2O + 6-phospho-D-glucono-1,5-lactone -> H+ + 6-Phospho-D-gluconate in the cytosol. 6 Phospho D glucono 1 5 lactone lactonohydrolase (EC 3.1.1.31), encoded by Latilactobacillus_curvatus_ELA214117__testmultiplegenomes.RAST.CDS.928.
- ADP + H+ + 2-Deoxy-D-ribose 5-phosphate <-> ATP + Deoxyribose in the cytosol. R02750 (EC 2.7.1.15), encoded by Latilactobacillus_curvatus_ELA214117__testmultiplegenomes.RAST.CDS.1423.

Subsystem: Pentose phosphate pathway